One subsystem of Gut microbiome atlas model msp_0101, a genome-scale metabolic model of Bacteroides sp. CAG:875 & sp. 2789STDY5834845 (metagenomic species pangenome msp_0101): 10 reactions.
The model file names no subsystems; reactions are grouped by the subsystem or pathway that their identifiers have in BiGG, VMH, KEGG or MetaCyc, so a group may be only a fragment of its pathway.

1. Glycerol:NAD+ oxidoreductase, EC 1.1.1.1, 1.1.1.2, 1.1.1.21, 1.1.1.72
   NADH + H+ + D-Glyceraldehyde → NAD + Glycerol  (cytosol)

2. Glycerol:NADP+ oxidoreductase, EC 1.1.1.1, 1.1.1.2, 1.1.1.21, 1.1.1.72
   NADPH + H+ + D-Glyceraldehyde → NADP + Glycerol  (cytosol)

3. D-Glyceraldehyde:NAD+ oxidoreductase, EC 1.2.1.3
   H2O + NAD + D-Glyceraldehyde → NADH + 2 H+ + Glycerate  (cytosol)

4. acyl-CoA:sn-glycerol-3-phosphate 1-O-acyltransferase, EC 2.3.1.15
   Glycerol-3-phosphate + Acyl-CoA → CoA + 1-Acyl-sn-glycerol 3-phosphate  (cytosol)

5. 1-acylglycerol-3-phosphate O-acyltransferase, EC 2.3.1.51
   1-Acyl-sn-glycerol 3-phosphate + Acyl-CoA → CoA + 1,2-diacyl-sn-glycerol 3-phosphate  (cytosol)

6. Phosphatidylglycerol:membrane-derived-oligosaccharide-D-glucose, EC 2.7.8.20
   Phosphatidylglycerol + Diglucosyl-diacylglycerol ⇌ 1,2-Diacyl-sn-glycerol + Glycerophosphoglycoglycerolipid  (cytosol)

7. ATP:1,2-diacylglycerol 3-phosphotransferase, EC 2.7.1.107
   ATP + 1,2-Diacyl-sn-glycerol → ADP + 1,2-diacyl-sn-glycerol 3-phosphate  (cytosol)

8. 1,2-Diacyl-sn-glycerol acylhydrolase, EC 3.1.1.3, 3.1.1.79
   H2O + 1,2-Diacyl-sn-glycerol → Carboxylic acid + H+ + Glyceride  (cytosol)

9. UDPglucose:1,2-diacylglycerol 3-D-glucosyltransferase, EC 2.4.1.157
   UDP-glucose + 1,2-Diacyl-sn-glycerol ⇌ UDP + Glcbeta1->3acyl2Gro  (cytosol)

10. Digalactosyl-diacylglycerol galactohydrolase, EC 3.2.1.22
   H2O + DGDG → Galactose + MGDG  (cytosol)

Subsystem: Glycerolipid metabolism